Carbon metabolism - Nocardioides seonyuensis
KEGG pathway nsn01200
Organism: Nocardioides seonyuensis (Prokaryotes > Bacteria > Actinomycetota > Nocardioides)
Projected from a reference pathway through KEGG orthologs, so not all of it need apply to this organism.
Only part of this genome's gene assignments is listed here.
Class: Pathway map

Pentose phosphate pathway (Pentose phosphate cycle) (module M00004, complete in this genome)
Step 1: beta-D-Glucose 6-phosphate => D-Glucono-1,5-lactone 6-phosphate. beta-D-Glucose 6-phosphate + NADP+ <=> D-Glucono-1,5-lactone 6-phosphate + NADPH + H+ (R02736, EC 1.1.1.363, 1.1.1.49). Catalysed by glucose-6-phosphate 1-dehydrogenase: EXE58_18150. Alternatively: beta-D-Glucose 6-phosphate + NAD+ <=> D-Glucono-1,5-lactone 6-phosphate + NADH + H+ (R10907, EC 1.1.1.363). Catalysed by glucose-6-phosphate 1-dehydrogenase: EXE58_18150.
Step 2: D-Glucono-1,5-lactone 6-phosphate => 6-Phospho-D-gluconate. D-Glucono-1,5-lactone 6-phosphate + H2O <=> 6-Phospho-D-gluconate (R02035, EC 3.1.1.31). Catalysed by 6-phosphogluconolactonase: pgl (EXE58_18160).
Step 3: 6-Phospho-D-gluconate => D-Ribulose 5-phosphate. 6-Phospho-D-gluconate + NADP+ <=> D-Ribulose 5-phosphate + CO2 + NADPH + H+ (R01528, EC 1.1.1.44). Catalysed by 6-phosphogluconate dehydrogenase: gnd (EXE58_08005). Alternatively: 6-Phospho-D-gluconate + NAD+ <=> D-Ribulose 5-phosphate + CO2 + NADH + H+ (R10221, EC 1.1.1.343). Catalysed by 6-phosphogluconate dehydrogenase: gnd.
Step 4: D-Ribulose 5-phosphate <=> D-Xylulose 5-phosphate (R01529, EC 5.1.3.1). Catalysed by ribulose-phosphate 3-epimerase: rpe (EXE58_17050).
Step 5: From the product of step 3: D-Ribulose 5-phosphate <=> D-Ribose 5-phosphate. D-Ribose 5-phosphate <=> D-Ribulose 5-phosphate (R01056, EC 5.3.1.6). Catalysed by ribose 5-phosphate isomerase B: EXE58_01775.
Step 6: D-Ribose 5-phosphate + D-Xylulose 5-phosphate <=> Sedoheptulose 7-phosphate + D-Glyceraldehyde 3-phosphate. Sedoheptulose 7-phosphate + D-Glyceraldehyde 3-phosphate <=> D-Ribose 5-phosphate + D-Xylulose 5-phosphate (R01641, EC 2.2.1.1). Catalysed by transketolase: EXE58_18135.
Step 7: Sedoheptulose 7-phosphate + D-Glyceraldehyde 3-phosphate <=> D-Erythrose 4-phosphate + D-Fructose 6-phosphate (R08575, EC 2.2.1.2). Catalysed by transaldolase: tal (EXE58_18140).
Step 8: D-Erythrose 4-phosphate + D-Xylulose 5-phosphate <=> D-Fructose 6-phosphate + D-Glyceraldehyde 3-phosphate. D-Fructose 6-phosphate + D-Glyceraldehyde 3-phosphate <=> D-Erythrose 4-phosphate + D-Xylulose 5-phosphate (R01067, EC 2.2.1.1). Catalysed by transketolase: EXE58_18135.
Step 9: D-Fructose 6-phosphate <=> alpha-D-Glucose 6-phosphate. alpha-D-Glucose 6-phosphate <=> D-Fructose 6-phosphate (R13199, EC 5.3.1.9). Catalysed by glucose-6-phosphate isomerase: EXE58_18145.
Step 10: alpha-D-Glucose 6-phosphate <=> beta-D-Glucose 6-phosphate (R02739, EC 5.3.1.9). Catalysed by glucose-6-phosphate isomerase: EXE58_18145.

Glycolysis, core module involving three-carbon compounds (module M00002, complete in this genome)
Step 1: Glycerone phosphate <=> D-Glyceraldehyde 3-phosphate. D-Glyceraldehyde 3-phosphate <=> Glycerone phosphate (R01015, EC 5.3.1.1). Catalysed by triosephosphate isomerase (TIM): EXE58_18180.
Step 2: D-Glyceraldehyde 3-phosphate <=> 3-Phospho-D-glyceroyl phosphate. D-Glyceraldehyde 3-phosphate + Orthophosphate + NAD+ <=> 3-Phospho-D-glyceroyl phosphate + NADH + H+ (R01061, EC 1.2.1.12). Catalysed by glyceraldehyde 3-phosphate dehydrogenase (phosphorylating): gap (EXE58_18190).
Step 3: 3-Phospho-D-glyceroyl phosphate <=> 3-Phospho-D-glycerate. ATP + 3-Phospho-D-glycerate <=> ADP + 3-Phospho-D-glyceroyl phosphate (R01512, EC 2.7.2.3). Catalysed by phosphoglycerate kinase: EXE58_18185.
Step 4: 3-Phospho-D-glycerate <=> 2-Phospho-D-glycerate. 2-Phospho-D-glycerate <=> 3-Phospho-D-glycerate (R01518, EC 5.4.2.11). Catalysed by 2,3-bisphosphoglycerate-dependent phosphoglycerate mutase: EXE58_04640.
Step 5: 2-Phospho-D-glycerate <=> Phosphoenolpyruvate. 2-Phospho-D-glycerate <=> Phosphoenolpyruvate + H2O (R00658, EC 4.2.1.11). Catalysed by enolase 1/2/3: EXE58_03390.
Step 6: Phosphoenolpyruvate => Pyruvate. ATP + Pyruvate <=> ADP + Phosphoenolpyruvate (R00200, EC 2.7.1.40). Catalysed by pyruvate kinase: pyk (EXE58_16325).

Citrate cycle, second carbon oxidation, 2-oxoglutarate => oxaloacetate (module M00011, complete in this genome)
Step 1: 2-Oxoglutarate + Enzyme N6-(lipoyl)lysine => [Dihydrolipoyllysine-residue succinyltransferase] S-succinyldihydrolipoyllysine. 2-Oxoglutarate + Thiamin diphosphate <=> 3-Carboxy-1-hydroxypropyl-ThPP + CO2 (R00621, EC 1.2.4.2). Catalysed by multifunctional 2-oxoglutarate metabolism enzyme: EXE58_14130. Then: 3-Carboxy-1-hydroxypropyl-ThPP + Enzyme N6-(lipoyl)lysine <=> [Dihydrolipoyllysine-residue succinyltransferase] S-succinyldihydrolipoyllysine + Thiamin diphosphate (R03316, EC 1.2.4.2). Catalysed by multifunctional 2-oxoglutarate metabolism enzyme: EXE58_14130. Alternatively: 2-Oxoglutarate + Enzyme N6-(lipoyl)lysine <=> [Dihydrolipoyllysine-residue succinyltransferase] S-succinyldihydrolipoyllysine + CO2 (R01700, EC 1.2.4.2). Catalysed by multifunctional 2-oxoglutarate metabolism enzyme: EXE58_14130.
Step 2: [Dihydrolipoyllysine-residue succinyltransferase] S-succinyldihydrolipoyllysine => Succinyl-CoA + Enzyme N6-(dihydrolipoyl)lysine. Succinyl-CoA + Enzyme N6-(dihydrolipoyl)lysine <=> CoA + [Dihydrolipoyllysine-residue succinyltransferase] S-succinyldihydrolipoyllysine (R02570, EC 2.3.1.61). Catalysed by multifunctional 2-oxoglutarate metabolism enzyme: EXE58_14130.
Step 3: Enzyme N6-(dihydrolipoyl)lysine => Enzyme N6-(lipoyl)lysine. Enzyme N6-(dihydrolipoyl)lysine + NAD+ <=> Enzyme N6-(lipoyl)lysine + NADH + H+ (R07618, EC 1.8.1.4). Catalysed by dihydrolipoyl dehydrogenase: lpdA (EXE58_12810), lpdA (EXE58_15930).
  Alternative to steps 1-2: 2-Oxoglutarate <=> Succinyl-CoA. 2 Reduced ferredoxin + Succinyl-CoA + CO2 + 2 H+ <=> 2 Oxidized ferredoxin + 2-Oxoglutarate + CoA (R01197, EC 1.2.7.11, 1.2.7.3). Catalysed by 2-oxoglutarate/2-oxoacid ferredoxin oxidoreductase subunit alpha: EXE58_05030; 2-oxoglutarate/2-oxoacid ferredoxin oxidoreductase subunit beta: EXE58_05035.
Step 4: Succinyl-CoA <=> Succinate. ATP + Succinate + CoA <=> ADP + Orthophosphate + Succinyl-CoA (R00405, EC 6.2.1.5). Catalysed by succinyl-CoA synthetase alpha subunit: sucD (EXE58_12515); succinyl-CoA synthetase beta subunit: sucC (EXE58_12510).
Step 5: Succinate <=> Fumarate. Quinone + Succinate <=> Hydroquinone + Fumarate (R02164, EC 1.3.5.1). Catalysed by succinate dehydrogenase flavoprotein subunit: EXE58_12625; succinate dehydrogenase iron-sulfur subunit: EXE58_12620.
Step 6: Fumarate <=> (S)-Malate. (S)-Malate <=> Fumarate + H2O (R01082, EC 4.2.1.2). Catalysed by fumarate hydratase, class I: EXE58_03005; fumarate hydratase, class II: EXE58_03020.
Step 7: (S)-Malate <=> Oxaloacetate. (S)-Malate + NAD+ <=> Oxaloacetate + NADH + H+ (R00342, EC 1.1.1.37). Catalysed by malate dehydrogenase: EXE58_12555.

Glycine cleavage system (module M00621, complete in this genome)
Step 1: Glycine + Lipoylprotein <=> [Protein]-S8-aminomethyldihydrolipoyllysine + CO2 (R03425, EC 1.4.4.2). Catalysed by glycine cleavage system P protein (glycine dehydrogenase): gcvP (EXE58_17440).
Step 2: [Protein]-S8-aminomethyldihydrolipoyllysine + Tetrahydrofolate <=> Dihydrolipoylprotein + 5,10-Methylenetetrahydrofolate + Ammonia (R04125, EC 2.1.2.10). Catalysed by glycine cleavage system T protein (aminomethyltransferase): gcvT (EXE58_15945).
Step 3: Dihydrolipoylprotein => Lipoylprotein. Dihydrolipoylprotein + NAD+ <=> Lipoylprotein + NADH + H+ (R03815, EC 1.8.1.4). Catalysed by dihydrolipoyl dehydrogenase: lpdA.
Step 4: From the substrate of step 2: Glycine + Tetrahydrofolate => Ammonia + 5,10-Methylenetetrahydrofolate. Glycine + Tetrahydrofolate + NAD+ <=> 5,10-Methylenetetrahydrofolate + Ammonia + CO2 + NADH + H+ (R01221, EC 1.4.1.27). Catalysed by glycine cleavage system P protein (glycine dehydrogenase): gcvP; dihydrolipoyl dehydrogenase: lpdA; glycine cleavage system T protein (aminomethyltransferase): gcvT; glycine cleavage system H protein: gcvH (EXE58_17415).

Serine biosynthesis, glycerate-3P => serine (module M00020, complete in this genome)
Step 1: 3-Phospho-D-glycerate => 3-Phosphonooxypyruvate. 3-Phospho-D-glycerate + NAD+ <=> 3-Phosphonooxypyruvate + NADH + H+ (R01513, EC 1.1.1.95). Catalysed by D-3-phosphoglycerate dehydrogenase / 2-oxoglutarate reductase: EXE58_01355, serA (EXE58_06340).
Step 2: 3-Phosphonooxypyruvate => O-Phospho-L-serine. O-Phospho-L-serine + 2-Oxoglutarate <=> 3-Phosphonooxypyruvate + L-Glutamate (R04173, EC 2.6.1.52). Catalysed by phosphoserine aminotransferase: EXE58_11300.
Step 3: O-Phospho-L-serine => L-Serine. O-Phospho-L-serine + H2O <=> L-Serine + Orthophosphate (R00582, EC 3.1.3.3). Catalysed by phosphoserine phosphatase: serB (EXE58_17935).

Citrate cycle, first carbon oxidation, oxaloacetate => 2-oxoglutarate (module M00010, complete in this genome)
Step 1: Oxaloacetate + Acetyl-CoA <=> Citrate. Citrate + CoA <=> Acetyl-CoA + H2O + Oxaloacetate (R00351, EC 2.3.3.1). Catalysed by citrate synthase: EXE58_11325.
Step 2: Citrate => Isocitrate. Citrate <=> cis-Aconitate + H2O (R01325, EC 4.2.1.3). Catalysed by aconitate hydratase: EXE58_16815. Then: Isocitrate <=> cis-Aconitate + H2O (R01900, EC 4.2.1.3). Catalysed by aconitate hydratase: EXE58_16815. Alternatively: Citrate <=> Isocitrate (R01324, EC 4.2.1.3). Catalysed by aconitate hydratase: EXE58_16815.
Step 3: Isocitrate => 2-Oxoglutarate. Isocitrate + NADP+ <=> Oxalosuccinate + NADPH + H+ (R01899, EC 1.1.1.42). Catalysed by isocitrate dehydrogenase: EXE58_12580. Then: Oxalosuccinate <=> 2-Oxoglutarate + CO2 (R00268, EC 1.1.1.42). Catalysed by isocitrate dehydrogenase: EXE58_12580. Alternatively: Isocitrate + NADP+ <=> 2-Oxoglutarate + CO2 + NADPH + H+ (R00267, EC 1.1.1.42). Catalysed by isocitrate dehydrogenase: EXE58_12580.

Propanoyl-CoA metabolism, propanoyl-CoA => succinyl-CoA (module M00741, complete in this genome)
Step 1: Propanoyl-CoA => (S)-Methylmalonyl-CoA. ATP + Propanoyl-CoA + HCO3- <=> ADP + Orthophosphate + (S)-Methylmalonyl-CoA (R01859, EC 6.4.1.3). Catalysed by acetyl-CoA/propionyl-CoA/long-chain acyl-CoA carboxylase, biotin carboxylase, biotin carboxyl carrier protein: EXE58_07755, EXE58_12850; acetyl-CoA/propionyl-CoA carboxylase carboxyl transferase subunit: EXE58_15080; propionyl-CoA/long-chain acyl-CoA carboxylase carboxyl transferase subunit: EXE58_12945.
Step 2: (S)-Methylmalonyl-CoA => (R)-Methylmalonyl-CoA. (R)-Methylmalonyl-CoA <=> (S)-Methylmalonyl-CoA (R02765, EC 5.1.99.1). Catalysed by methylmalonyl-CoA/ethylmalonyl-CoA epimerase: mce (EXE58_14370).
Step 3: (R)-Methylmalonyl-CoA <=> Succinyl-CoA (R00833, EC 5.4.99.2). Catalysed by methylmalonyl-CoA mutase: EXE58_12640, scpA (EXE58_12645).

Reductive pentose phosphate cycle (Calvin cycle) (module M00165, partly present)
Step 1: CO2 + D-Ribulose 1,5-bisphosphate => 3-Phospho-D-glycerate. Reaction R00024.
Step 2: 3-Phospho-D-glycerate <=> 3-Phospho-D-glyceroyl phosphate. Reaction R01512 (EXE58_18185), as in step 3 of module M00002.
Step 3: 3-Phospho-D-glyceroyl phosphate <=> D-Glyceraldehyde 3-phosphate. Reaction R01061 (gap), as in step 2 of module M00002.
Step 4: D-Glyceraldehyde 3-phosphate <=> Glycerone phosphate. Reaction R01015 (EXE58_18180), as in step 1 of module M00002.
Step 5: D-Glyceraldehyde 3-phosphate + Glycerone phosphate <=> D-Fructose 1,6-bisphosphate. D-Fructose 1,6-bisphosphate <=> Glycerone phosphate + D-Glyceraldehyde 3-phosphate (R01068, EC 4.1.2.13). Catalysed by fructose-bisphosphate aldolase, class II: fbaA (EXE58_10015).
Step 6: D-Fructose 1,6-bisphosphate => D-Fructose 6-phosphate. D-Fructose 1,6-bisphosphate + H2O <=> D-Fructose 6-phosphate + Orthophosphate (R00762, EC 3.1.3.11). Catalysed by fructose-1,6-bisphosphatase II: glpX (EXE58_02915).
Step 7: D-Fructose 6-phosphate + D-Glyceraldehyde 3-phosphate <=> D-Erythrose 4-phosphate + D-Xylulose 5-phosphate. Reaction R01067 (EXE58_18135), as in step 8 of module M00004.
Step 8: D-Erythrose 4-phosphate + Glycerone phosphate => Sedoheptulose 1,7-bisphosphate. Sedoheptulose 1,7-bisphosphate <=> Glycerone phosphate + D-Erythrose 4-phosphate (R01829, EC 4.1.2.13). Catalysed by fructose-bisphosphate aldolase, class II: fbaA.
Step 9: From the product of step 7: D-Erythrose 4-phosphate + D-Fructose 6-phosphate <=> Sedoheptulose 7-phosphate + D-Glyceraldehyde 3-phosphate. Reaction R08575 (tal), as in step 7 of module M00004.
Step 10: From the product of step 8: Sedoheptulose 1,7-bisphosphate => Sedoheptulose 7-phosphate. Reaction R01845.
Step 11: Sedoheptulose 7-phosphate + D-Glyceraldehyde 3-phosphate <=> D-Ribose 5-phosphate + D-Xylulose 5-phosphate. Reaction R01641 (EXE58_18135), as in step 6 of module M00004.
Step 12: D-Ribose 5-phosphate <=> D-Ribulose 5-phosphate. Reaction R01056 (EXE58_01775), as in step 5 of module M00004.
Step 13: From the product of step 11: D-Xylulose 5-phosphate <=> D-Ribulose 5-phosphate. Reaction R01529 (rpe), as in step 4 of module M00004.
Step 14: D-Ribulose 5-phosphate => D-Ribulose 1,5-bisphosphate. Reaction R01523.

Glycolysis (Embden-Meyerhof pathway), glucose => pyruvate (module M00001, partly present)
Step 1: alpha-D-Glucose => alpha-D-Glucose 6-phosphate. ATP + alpha-D-Glucose <=> ADP + alpha-D-Glucose 6-phosphate (R01786, EC 2.7.1.2). Catalysed by glucokinase: EXE58_00350. Alternatively: Polyphosphate + alpha-D-Glucose <=> Polyphosphate + alpha-D-Glucose 6-phosphate (R02189, EC 2.7.1.63). Catalysed by polyphosphate glucokinase: EXE58_07570.
Step 2: alpha-D-Glucose 6-phosphate <=> D-Fructose 6-phosphate. Reaction R13199 (EXE58_18145), as in step 9 of module M00004.
Step 3: D-Fructose 6-phosphate => D-Fructose 1,6-bisphosphate. Reaction R00756 or R05805.
Step 4: D-Fructose 1,6-bisphosphate <=> Glycerone phosphate + D-Glyceraldehyde 3-phosphate. Reaction R01068 (fbaA), as in step 5 of module M00165.
Step 5: Glycerone phosphate <=> D-Glyceraldehyde 3-phosphate. Reaction R01015 (EXE58_18180), as in step 1 of module M00002.
Step 6: D-Glyceraldehyde 3-phosphate <=> 3-Phospho-D-glyceroyl phosphate. Reaction R01061 (gap), as in step 2 of module M00002.
Step 7: 3-Phospho-D-glyceroyl phosphate <=> 3-Phospho-D-glycerate. Reaction R01512 (EXE58_18185), as in step 3 of module M00002.
Step 8: 3-Phospho-D-glycerate <=> 2-Phospho-D-glycerate. Reaction R01518 (EXE58_04640), as in step 4 of module M00002.
Step 9: 2-Phospho-D-glycerate <=> Phosphoenolpyruvate. Reaction R00658 (EXE58_03390), as in step 5 of module M00002.
Step 10: Phosphoenolpyruvate => Pyruvate. Reaction R00200 (pyk), as in step 6 of module M00002.

Reductive citrate cycle (Arnon-Buchanan cycle) (module M00173, partly present)
Step 1: Acetyl-CoA <=> Pyruvate. 2 Reduced ferredoxin + Acetyl-CoA + CO2 + 2 H+ <=> 2 Oxidized ferredoxin + Pyruvate + CoA (R01196, EC 1.2.7.11). Catalysed by 2-oxoglutarate/2-oxoacid ferredoxin oxidoreductase subunit alpha: EXE58_05030; 2-oxoglutarate/2-oxoacid ferredoxin oxidoreductase subunit beta: EXE58_05035.
Step 2: Pyruvate => Phosphoenolpyruvate. ATP + Pyruvate + Orthophosphate <=> AMP + Phosphoenolpyruvate + Diphosphate (R00206, EC 2.7.9.1). Catalysed by pyruvate, orthophosphate dikinase: EXE58_14400.
Step 3: Phosphoenolpyruvate => Oxaloacetate. Reaction R00345.
Step 4: Oxaloacetate <=> (S)-Malate. Reaction R00342 (EXE58_12555), as in step 7 of module M00011.
Step 5: (S)-Malate <=> Fumarate. Reaction R01082 (EXE58_03005, EXE58_03020), as in step 6 of module M00011.
Step 6: Fumarate <=> Succinate. Reaction R02164 (EXE58_12625, EXE58_12620), as in step 5 of module M00011.
Step 7: Succinate <=> Succinyl-CoA. Reaction R00405 (sucD, sucC), as in step 4 of module M00011.
Step 8: Succinyl-CoA <=> 2-Oxoglutarate. Reaction R01197 (EXE58_05030, EXE58_05035), as in the alternative to steps 1-2 of module M00011.
Step 9: 2-Oxoglutarate <=> Isocitrate. Reaction R00267 (EXE58_12580), as in step 3 of module M00010.
Step 10: Isocitrate => cis-Aconitate. Reaction R01900 (EXE58_16815), as in step 2 of module M00010.
Step 11: cis-Aconitate => Citrate. Reaction R01325 (EXE58_16815), as in step 2 of module M00010.
Step 12: Citrate => (3S)-Citryl-CoA. Reaction R01322.
Step 13: (3S)-Citryl-CoA => Oxaloacetate + Acetyl-CoA. Reaction R00354.

Glyoxylate cycle (module M00012, partly present)
Step 1: Acetyl-CoA + Oxaloacetate <=> Citrate. Reaction R00351 (EXE58_11325), as in step 1 of module M00010.
Step 2: Citrate => cis-Aconitate. Reaction R01325 (EXE58_16815), as in step 2 of module M00010.
Step 3: cis-Aconitate => Isocitrate. Reaction R01900 (EXE58_16815), as in step 2 of module M00010.
Step 4: Isocitrate => Glyoxylate. Reaction R00479.
Step 5: Acetyl-CoA + Glyoxylate => (S)-Malate. (S)-Malate + CoA <=> Acetyl-CoA + H2O + Glyoxylate (R00472, EC 2.3.3.9). Catalysed by malate synthase: aceB (EXE58_12340). Alternatively: L-Malyl-CoA <=> Acetyl-CoA + Glyoxylate (R00473, EC 4.1.3.24). Catalysed by malyl-CoA/(S)-citramalyl-CoA lyase: EXE58_09730. Then: L-Malyl-CoA + H2O <=> (S)-Malate + CoA (R10612).
Step 6: (S)-Malate <=> Oxaloacetate. Reaction R00342 (EXE58_12555), as in step 7 of module M00011.

Further reactions
  Acetyl-CoA => Malonyl-CoA. ATP + Acetyl-CoA + HCO3- <=> ADP + Orthophosphate + Malonyl-CoA (R00742, EC 6.4.1.2). Catalysed by acetyl-CoA/propionyl-CoA/long-chain acyl-CoA carboxylase, biotin carboxylase, biotin carboxyl carrier protein: EXE58_07755, EXE58_12850; acetyl-CoA/propionyl-CoA carboxylase carboxyl transferase subunit: EXE58_15080.
  3-Hydroxypropionyl-CoA => Propenoyl-CoA. 3-Hydroxypropionyl-CoA <=> Propenoyl-CoA + H2O (R03045, EC 4.2.1.17). Catalysed by 3-hydroxyacyl-CoA dehydrogenase / enoyl-CoA hydratase / 3-hydroxybutyryl-CoA epimerase: EXE58_08930.
  Propanoyl-CoA <=> L-erythro-3-Methylmalyl-CoA. Propanoyl-CoA + Glyoxylate <=> L-erythro-3-Methylmalyl-CoA (R00934, EC 4.1.3.24). Catalysed by malyl-CoA/(S)-citramalyl-CoA lyase: EXE58_09730.
  L-erythro-3-Methylmalyl-CoA <=> 2-Methylfumaryl-CoA. L-erythro-3-Methylmalyl-CoA <=> 2-Methylfumaryl-CoA + H2O (R05076, EC 4.2.1.148). Catalysed by 2-methylfumaryl-CoA hydratase: EXE58_13390.
  (3S)-Citramalyl-CoA <=> Acetyl-CoA + Pyruvate (R00237, EC 4.1.3.25). Catalysed by malyl-CoA/(S)-citramalyl-CoA lyase: EXE58_09730.
  Crotonoyl-CoA <=> (S)-3-Hydroxybutanoyl-CoA. (S)-3-Hydroxybutanoyl-CoA <=> Crotonoyl-CoA + H2O (R03026, EC 4.2.1.150, 4.2.1.17). Catalysed by short-chain-enoyl-CoA hydratase: EXE58_13755; 3-hydroxyacyl-CoA dehydrogenase / enoyl-CoA hydratase / 3-hydroxybutyryl-CoA epimerase: EXE58_08930.
  (S)-3-Hydroxybutanoyl-CoA <=> Acetoacetyl-CoA. (S)-3-Hydroxybutanoyl-CoA + NAD+ <=> Acetoacetyl-CoA + NADH + H+ (R01975, EC 1.1.1.35). Catalysed by 3-hydroxyacyl-CoA dehydrogenase / enoyl-CoA hydratase / 3-hydroxybutyryl-CoA epimerase: EXE58_08930.
  Acetoacetyl-CoA <=> Acetyl-CoA. 2 Acetyl-CoA <=> CoA + Acetoacetyl-CoA (R00238, EC 2.3.1.9). Catalysed by acetyl-CoA C-acetyltransferase: EXE58_01840, EXE58_08925, EXE58_11175, EXE58_14375, EXE58_16915.
  (2S)-Ethylmalonyl-CoA <=> (2R)-Ethylmalonyl-CoA (R09979, EC 5.1.99.1). Catalysed by methylmalonyl-CoA/ethylmalonyl-CoA epimerase: mce.
  Hydrogen peroxide => Oxygen. 2 Hydrogen peroxide <=> Oxygen + 2 H2O (R00009, EC 1.11.1.6). Catalysed by catalase: EXE58_15360.
  Glycine => L-Serine. 5,10-Methylenetetrahydrofolate + Glycine + H2O <=> Tetrahydrofolate + L-Serine (R00945, EC 2.1.2.1). Catalysed by glycine hydroxymethyltransferase: EXE58_16200.
  (S)-Malate <=> Pyruvate. (S)-Malate + NAD+ <=> Pyruvate + CO2 + NADH + H+ (R00214, EC 1.1.1.38). Catalysed by malate dehydrogenase (oxaloacetate-decarboxylating): EXE58_06975, EXE58_14095.
  Acetate <=> Acetyl phosphate. ATP + Acetate <=> ADP + Acetyl phosphate (R00315, EC 2.7.2.1). Catalysed by acetate kinase: EXE58_10190.
  Acetate => Acetyl-CoA. ATP + Acetate + CoA <=> AMP + Diphosphate + Acetyl-CoA (R00235, EC 6.2.1.1). Catalysed by acetyl-CoA synthetase: acs (EXE58_06500), EXE58_10935, EXE58_14715.
  10-Formyltetrahydrofolate => 5,10-Methenyltetrahydrofolate. 5,10-Methenyltetrahydrofolate + H2O <=> 10-Formyltetrahydrofolate + H+ (R01655, EC 3.5.4.9). Catalysed by methylenetetrahydrofolate dehydrogenase (NADP+) / methenyltetrahydrofolate cyclohydrolase: EXE58_12545.
  5,10-Methenyltetrahydrofolate => 5,10-Methylenetetrahydrofolate. 5,10-Methylenetetrahydrofolate + NADP+ <=> 5,10-Methenyltetrahydrofolate + NADPH (R01220, EC 1.5.1.5). Catalysed by methylenetetrahydrofolate dehydrogenase (NADP+) / methenyltetrahydrofolate cyclohydrolase: EXE58_12545.
  5,10-Methylenetetrahydrofolate => 5-Methyltetrahydrofolate. 5-Methyltetrahydrofolate + NAD+ <=> 5,10-Methylenetetrahydrofolate + NADH + H+ (R07168, EC 1.5.1.54). Catalysed by methylenetetrahydrofolate reductase (NADH): metF (EXE58_00210).
  Propanoyl-CoA => Propenoyl-CoA. Propanoyl-CoA + Oxygen <=> Propenoyl-CoA + Hydrogen peroxide (R12356, EC 1.3.3.6). Catalysed by acyl-CoA oxidase: EXE58_05600.
  3-Oxopropanoate => Acetyl-CoA. 3-Oxopropanoate + CoA + NAD+ <=> Acetyl-CoA + CO2 + NADH + H+ (R00705, EC 1.2.1.18, 1.2.1.27). Catalysed by malonate-semialdehyde dehydrogenase (acetylating) / methylmalonate-semialdehyde dehydrogenase: EXE58_07285.
  3-Oxopropanoate => Acetyl-CoA. 3-Oxopropanoate + CoA + NADP+ <=> Acetyl-CoA + CO2 + NADPH + H+ (R00706, EC 1.2.1.18). Catalysed by malonate-semialdehyde dehydrogenase (acetylating) / methylmalonate-semialdehyde dehydrogenase: EXE58_07285.
  O-Acetyl-L-serine + Hydrogen sulfide => L-Cysteine. O-Acetyl-L-serine + Hydrogen sulfide <=> L-Cysteine + Acetate (R00897, EC 2.5.1.47). Catalysed by cysteine synthase: EXE58_09765.
  D-Ribose 5-phosphate <=> 5-Phospho-alpha-D-ribose 1-diphosphate. ATP + D-Ribose 5-phosphate <=> AMP + 5-Phospho-alpha-D-ribose 1-diphosphate (R01049, EC 2.7.6.1). Catalysed by ribose-phosphate pyrophosphokinase: EXE58_03640.
  Pyruvate => Acetyl-CoA. Pyruvate + CoA + NAD+ <=> Acetyl-CoA + CO2 + NADH + H+ (R00209, EC 1.2.1.104). Catalysed by pyruvate dehydrogenase E1 component: aceE (EXE58_15110); dihydrolipoyl dehydrogenase: lpdA; pyruvate dehydrogenase E2 component (dihydrolipoyllysine-residue acetyltransferase): sucB (EXE58_15925).
  Butanoyl-CoA => Crotonoyl-CoA. Butanoyl-CoA + FAD <=> FADH2 + Crotonoyl-CoA (R01175, EC 1.3.3.6). Catalysed by acyl-CoA oxidase: EXE58_05600.
  Crotonoyl-CoA => Butanoyl-CoA. Butanoyl-CoA + NADP+ <=> Crotonoyl-CoA + NADPH + H+ (R09738, EC 1.3.1.86). Catalysed by crotonyl-CoA reductase: ccrA (EXE58_14365).
  (S)-3-Hydroxybutanoyl-CoA <=> Acetoacetyl-CoA. (S)-3-Hydroxybutanoyl-CoA + NADP+ <=> Acetoacetyl-CoA + NADPH + H+ (R01976, EC 1.1.1.157). Catalysed by 3-hydroxybutyryl-CoA dehydrogenase: EXE58_13760, EXE58_14315, EXE58_14320.
  2-Oxoglutarate => Succinyl-CoA. 2-Oxoglutarate + CoA + NAD+ <=> Succinyl-CoA + CO2 + NADH + H+ (R08549, EC 1.2.1.105). Catalysed by dihydrolipoyl dehydrogenase: lpdA; multifunctional 2-oxoglutarate metabolism enzyme: EXE58_14130.
  alpha-D-Glucose 6-phosphate <=> beta-D-Fructose 6-phosphate (R02740, EC 5.3.1.9). Catalysed by glucose-6-phosphate isomerase: EXE58_18145.
  L-Serine => Ammonia + Pyruvate. L-Serine <=> Pyruvate + Ammonia (R00220, EC 4.3.1.19). Catalysed by threonine dehydratase: EXE58_03175, ilvA (EXE58_05005).
  Formate => CO2. Formate + NAD+ <=> H+ + CO2 + NADH (R00519, EC 1.17.1.9). Catalysed by formate dehydrogenase major subunit: EXE58_05810, EXE58_05815.
  D-Gluconic acid => 6-Phospho-D-gluconate. ATP + D-Gluconic acid <=> ADP + 6-Phospho-D-gluconate (R01737, EC 2.7.1.12). Catalysed by gluconokinase: EXE58_15010.

Other genes on the map
  EXE58_08440: theronine dehydrogenase [K22969; EC 1.1.1.47]

Modules complete in this genome
  Serine biosynthesis, glycerate-3P => serine (M00020)
  Citrate cycle, first carbon oxidation, oxaloacetate => 2-oxoglutarate (M00010)
  Citrate cycle, second carbon oxidation, 2-oxoglutarate => oxaloacetate (M00011)
  Glycolysis, core module involving three-carbon compounds (M00002)
  Pentose phosphate pathway (Pentose phosphate cycle) (M00004)
  PRPP biosynthesis, ribose-5P => PRPP (M00005)
  Pentose phosphate pathway, oxidative phase, glucose-6P => ribulose-5P (M00006)
  Pentose phosphate pathway, non-oxidative phase, fructose-6P => ribose-5P (M00007)
  Propanoyl-CoA metabolism, propanoyl-CoA => succinyl-CoA (M00741)
  Glycine cleavage system (M00621)
  Pyruvate oxidation, pyruvate => acetyl-CoA (M00307)
